Exchange and demand reactions in Homo sapiens
Subsystem of Recon1_RPMI1640_FVA (opencobra/cobratoolbox), a genome-scale metabolic model of Homo sapiens. It holds 165 reactions.

Boundary reactions, mitochondrion, leaves the system: DATP C10H12N5O12P3; DCTP C9H12N3O13P3; DGTP C10H12N5O13P3; DTTP C10H13N2O14P3.
Boundary reactions, nucleus, leaves the system: DATP C10H12N5O12P3; DCTP C9H12N3O13P3; DGTP C10H12N5O13P3; DTTP C10H13N2O14P3.
Boundary reactions, endoplasmic reticulum, leaves the system: Ethanolamine phosphate C2H7NO4P.
Boundary reactions, cytosol, leaves the system: 2-keto-3-deoxy-D-glycero-D-galactononic acid; Melanin c; Spermine C10H30N4.
Boundary reactions, extracellular space, leaves the system: 1 Methylnicotinamide C7H9N2O; 24R,25-Dihydroxyvitamin D3; 25-Hydroxyvitamin D3; 2 Hydroxybutyrate C4H7O3; 2-Methylcitrate; 3,4-Dihydroxyphenylethyleneglycol; 3,4-Dihydroxy-L-phenylalanine; 3',5'-Cyclic GMP; 3aib-D; L-3-Amino-isobutanoate; 3-Methylimidazoleacetic acid; 4-Aminobutanoate; 4-Hydroxyphenylacetate; 4-Pyridoxate; 5-Hydroxy-L-tryptophan; 5-Methyltetrahydrofolate; R total 2 position; L Arabinitol C5H12O5; Acetate; Acetoacetate; Acetaldehyde; Acetone; Acetylcholine; Adenine; Adenosine; Adrenaline; 2-Oxoglutarate; ala-B; ala-D; (R)-3-Hydroxybutanoate; Bilirubin beta-diglucuronide; Bilirubin monoglucuronide; Bilirubin cytosol; CAMP C10H11N5O6P; Cys Gly C5H10N2O3S; Chsterol c; Citrate; CO2; Carbon monoxide; Creatine cytosol; Ceramide 1-phosphate; Cytidine; dad-2; Deoxycytidine; Chenodeoxyglycocholate; Deoxyguanosine; Deoxyinosine; Dopamine; Dopamine 3-O-sulfate; Deoxyribose C5H10O4; Deoxyuridine; Elaidic acid; Formate; D-Fructose; Glycocholate; Glycochenodeoxycholate; 5 L Glutamyl L alanine C8H13N2O5; Glycine betaine; Glycerol; (S)-Glycerate; Guanosine; Oxidized glutathione; Guanine; Hydrogen peroxide; H2O; H+; Hyaluronan; Hyaluronan biosynthesis, precursor 1; Bicarbonate; Hexadecanoate (n-C16:0); Hexadecenoate (n-C16:1); Histamine extracellular; Hypoxanthine; Inosine; lac-D; lac-L; Linoelaidic acid (all trans C18:2); Lysophosphatidylcholine (homo sapiens); Methanol; Metanephrine; 3-mercaptolactate-cysteine disulfide; Methylglyoxal; Ammonium; Nitric oxide; Norepinephrine; Sulfate derivative of norepinephrine; Superoxide anion; Oxalate; Phosphatidylcholine (homo sapiens); Alpha-N-Phenylacetyl-L-glutamine; pro-L; Pyridoxamine; Pyridoxine; Pyruvate; sl-L; Sulfate; Sphingosylphosphorylcholine (homo sapiens); Sphinganine 1 phosphate C18H39NO5P; Sphingosine 1-phosphate; Serotonin; Succinate; Taurine C2H7NO3S; Taurocholic acid C26H45NO7S; Taurochenodeoxycholate; 5,6,7,8-Tetrahydrofolate; Thiamin monophosphate; Thiamin triphosphate C12H16N4O10P3S; Thymine C5H6N2O2; Tyramine O-sulfate; Uracil; Urate C5H4N4O3; Urea CH4N2O; Uridine; Vaccenic acid; Calciol; (+)-Vitamin D3; Omega hydroxy hexadecanoate (n-C16:0); Cholesterol ester (from FULLR2); Cholesterol ester; 7-alpha,24(S)-Dihydroxycholesterol; 7-alpha,25-Dihydroxycholesterol; 7-alpha,27-Dihydroxycholesterol; Xylitol C5H12O5.
Boundary reactions, extracellular space, enters the system: Lcystin; arg-L; asp-L; Folate; Reduced glutathione; his-L; ile-L; leu-L; lys-L; met-L; Nicotinamide; phe-L; (R)-Pantothenate; Pyridoxal; Thiamin; thr-L; trp-L; val-L.
Boundary reactions, extracellular space, both ways: ala-L; asn-L; Choline C5H14NO; cys-L; glc-D; gln-L; glu-L; Glycine; Myo-Inositol; O2; Phosphate; ser-L; tyr-L.